Lactobacillus kimchicus JCM 15530 (Tjmoutinho/Lactobacillus): Ubiquinone and other terpenoid-quinone biosynthesis
Organism: Secundilactobacillus kimchicus JCM 15530
13 reactions and 9 genes.
The model file names no subsystems; reactions are grouped by the subsystem or pathway that their identifiers have in BiGG, VMH, KEGG or MetaCyc, so a group may be only a fragment of its pathway.

reaction | equation | compartment | EC | gene rule | PMID
rxn00527_c: L-Tyrosine:2-oxoglutarate aminotransferase | 2-Oxoglutarate + L-Tyrosine <=> L-Glutamate + p-hydroxyphenylpyruvate | cytosol | 2.6.1.1, 2.6.1.5, 2.6.1.57 | (1302272_._5_._peg_._2156 or 1302272_._5_._peg_._242 or 1302272_._5_._peg_._971) or 1302272_._5_._peg_._2401 | -
rxn01258_c: Chorismate hydroxymutase | Chorismate <=> Isochorismate | cytosol | 5.4.4.2, 5.4.99.6 | 1302272_._5_._peg_._808 or 1302272_._5_._peg_._808 or 1302272_._5_._peg_._808 | -
rxn11702_c: 2-succinyl-5-enolpyruvyl-6-hydroxy-3-cyclohexene-1-carboxylate synthase | 2-Oxoglutarate + H+ + Isochorismate => CO2 + 2-Succinyl-5-enolpyruvyl-6-hydroxy-3-cyclohexene-1-carboxylate | cytosol | 2.2.1.9 | 1302272_._5_._peg_._809 | -
rxn11703_c: 2-succinyl-6-hydroxy-2,4-cyclohexadiene-1-carboxylate synthase | 2-Succinyl-5-enolpyruvyl-6-hydroxy-3-cyclohexene-1-carboxylate => Pyruvate + SHCHC | cytosol | 4.2.99.20 | 1302272_._5_._peg_._810 | -
rxn02832_c: (1R,6R)-6-hydroxy-2-succinylcyclohexa-2,4-diene-1-carboxylate hydrolyase (2-succinylbenzoate-forming) | SHCHC => H2O + Succinylbenzoate | cytosol | 4.2.1.113 | - | -
rxn02831_c: O-Succinylbenzoate:CoA ligase (AMP-forming) | ATP + CoA + Succinylbenzoate => PPi + AMP + H+ + Succinylbenzoyl-CoA | cytosol | 6.2.1.26 | 1302272_._5_._peg_._112 | -
rxn05024_c: 4-(2-carboxyphenyl)-4-oxobutanoyl-CoA dehydratase (cyclizing) | H+ + Succinylbenzoyl-CoA => H2O + 1,4-Dihydroxy-2-naphthoyl-CoA | cytosol | 4.1.3.36 | 1302272_._5_._peg_._111 | -
rxn03397_c | S-Adenosyl-L-methionine + 2-Octaprenyl-6-methoxy-1,4-benzoquinone => S-Adenosyl-homocysteine + H+ + 2-Octaprenyl-3-methyl-6-methoxy-1,4-benzoquinone | cytosol | 2.1.1.201 | - | -
rxn04139_c: 2-Octaprenyl-3-methyl-6-methoxy-1,4-benzoquinone ,NADPH2:oxygen oxidoreductase | NADPH + O2 + H+ + 2-Octaprenyl-3-methyl-6-methoxy-1,4-benzoquinone => H2O + NADP + 2-Octaprenyl-3-methyl-5-hydroxy-6-methoxy-1,4-benzoquinone | cytosol | 1.14.13.- | - | -
rxn11946_c: 3-demethylubiquinone-9 3-o-methyltransferase | S-Adenosyl-L-methionine + 2-Octaprenyl-3-methyl-5-hydroxy-6-methoxy-1,4-benzoquinone => S-Adenosyl-homocysteine + H+ + Ubiquinone-8 | cytosol | 2.1.1.64 | - | -
rxn03893_c: all-trans-octaprenyl-diphosphate:4-hydroxybenzoate 3-octaprenyltransferase | 4-Hydroxybenzoate + Farnesylfarnesylgeraniol => PPi + H+ + 3-Octaprenyl-4-hydroxybenzoate | cytosol | 2.5.1.-, 2.5.1.39 | - | -
rxn03393_c: 3-octaprenyl-4-hydroxybenzoate carboxy-lyase | H+ + 3-Octaprenyl-4-hydroxybenzoate => CO2 + 2-Octaprenylphenol | cytosol | 4.1.1.- | - | -
rxn03395_c: S-adenosyl-L-methionine:3-(all-trans-octaprenyl)benzene-1,2-diol 2-O-methyltransferase | S-Adenosyl-L-methionine + 2-Octaprenyl-6-hydroxyphenol => S-Adenosyl-homocysteine + H+ + 2-Octaprenyl-6-methoxyphenol | cytosol | 2.1.1.222 | - | -

Genes: 1302272_._5_._peg_._810, 1302272_._5_._peg_._2156, 1302272_._5_._peg_._242, 1302272_._5_._peg_._971, 1302272_._5_._peg_._2401, 1302272_._5_._peg_._809, 1302272_._5_._peg_._111, 1302272_._5_._peg_._112, 1302272_._5_._peg_._808